Reactions with no subsystem in an organism or community that the file does not name (part 2 of 2)
Subsystem of bin64.mdl (vicru93/Community-scale-metabolic-modelling-in-AD), a genome-scale metabolic model of an organism or community that the file does not name. It holds 123 reactions and 287 genes.

- NADPH + H+ + 6-methyl-3-oxo-octanoyl-ACP <=> NADP + 6-methyl-3-hydroxy-octanoyl-ACP in the cytosol. 6-methyl-3-oxo-octanoyl-ACP:NADP+ oxidoreductase (EC 1.1.1.0), encoded by bin64.fa_assembly.RAST.CDS.2591_mRNA and bin64.fa_assembly.RAST.CDS.2591. MetaNetX MNXR134861.
- NADPH + H+ + 12-methyl-3-oxo-tetra-decanoyl-ACP <=> NADP + 12-methyl-3-hydroxy-tetra-decanoyl-ACP in the cytosol. 12-methyl-3-oxo-tetra-decanoyl-ACP:NADP+ oxidoreductase (EC 1.1.1.0), encoded by bin64.fa_assembly.RAST.CDS.2591_mRNA and bin64.fa_assembly.RAST.CDS.2591. MetaNetX MNXR134873.
- ATP + 1,2-Diisohexadecanoyl-sn-glycerol => ADP + 1,2-diisohexadecanoyl-sn-glycerol 3-phosphate in the cytosol. isohexadecanoyl-Diacylglycerol kinase (EC 2.7.1.107), encoded by bin64.fa_assembly.RAST.CDS.270 and bin64.fa_assembly.RAST.CDS.270_mRNA. MetaNetX MNXR136254.
- CTP + 1,2-diisohexadecanoyl-sn-glycerol 3-phosphate => PPi + H+ + CDP-1,2-diisohexadecanoylglycerol in the cytosol. isohexadecanoyl-phosphatidate cytidylyltransferase (EC 2.7.7.41), encoded by bin64.fa_assembly.RAST.CDS.1599 and bin64.fa_assembly.RAST.CDS.1599_mRNA. MetaNetX MNXR136221.
- L-Serine + CDP-1,2-diisohexadecanoylglycerol => CMP + 2 H+ + Diisohexadecanoylphosphatidylserine in the cytosol. isohexadecanoyl-CDPdiacylglycerol-serine O-phosphatidyltransferase (EC 2.7.8.8), encoded by bin64.fa_assembly.RAST.CDS.1961. MetaNetX MNXR136227.
- 2 H+ + Diisohexadecanoylphosphatidylserine => CO2 + Diisohexadecanoylphosphatidylethanolamine in the cytosol. isohexadecanoyl-phosphatidylserine decarboxylase (EC 4.1.1.65), encoded by bin64.fa_assembly.RAST.CDS.1960_mRNA and bin64.fa_assembly.RAST.CDS.1960. MetaNetX MNXR136233.
- Glycerol-3-phosphate + CDP-1,2-diisohexadecanoylglycerol <=> CMP + Diisohexadecanoylphosphatidylglycerophosphate in the cytosol. isohexadecanoyl-CDPdiacylglycerol:sn-glycerol-3-phosphate 3-phosphatidyltransferase (EC 2.7.8.5), encoded by bin64.fa_assembly.RAST.CDS.1576_mRNA and bin64.fa_assembly.RAST.CDS.1576. MetaNetX MNXR136260.
- NADPH + H+ + 14-methyl-3-oxo-hexa-decanoyl-ACP <=> NADP + 14-methyl-3-hydroxy-hexa-decanoyl-ACP in the cytosol. 14-methyl-3-oxo-hexa-decanoyl-ACP:NADP+ oxidoreductase (EC 1.1.1.0), encoded by bin64.fa_assembly.RAST.CDS.2591_mRNA and bin64.fa_assembly.RAST.CDS.2591. MetaNetX MNXR134877.
- 14-methyl-3-hydroxy-hexa-decanoyl-ACP <=> H2O + 14-methyl-trans-hexa-dec-2-enoyl-ACP in the cytosol. 14-methyl-3-hydroxy-hexa-decanoyl-ACP hydro-lyase (EC 4.2.1.0), encoded by bin64.fa_assembly.RAST.CDS.1288 and bin64.fa_assembly.RAST.CDS.1288_mRNA. MetaNetX MNXR134878.
- NADH + H+ + (2E)-Decenoyl-CoA => NAD + Decanoyl-CoA in the cytosol. acyl-CoA dehydrogenase (decanoyl-CoA), encoded by bin64.fa_assembly.RAST.CDS.1409 and bin64.fa_assembly.RAST.CDS.973_mRNA and bin64.fa_assembly.RAST.CDS.973 and bin64.fa_assembly.RAST.CDS.1409_mRNA. MetaNetX MNXR95312.
- NADPH + H+ + 11-methyl-3-oxo-dodecanoyl-ACP <=> NADP + 11-methyl-3-hydroxy-dodecanoyl-ACP in the cytosol. 11-methyl-3-oxo-dodecanoyl-ACP:NADP+ oxidoreductase (EC 1.1.1.0), encoded by bin64.fa_assembly.RAST.CDS.2591_mRNA and bin64.fa_assembly.RAST.CDS.2591. MetaNetX MNXR134894.
- 11-methyl-3-hydroxy-dodecanoyl-ACP <=> H2O + 11-methyl-trans-dodec-2-enoyl-ACP in the cytosol. 11-methyl-3-hydroxy-dodecanoyl-ACP hydro-lyase (EC 4.2.1.0), encoded by bin64.fa_assembly.RAST.CDS.1288 and bin64.fa_assembly.RAST.CDS.1288_mRNA. MetaNetX MNXR134895.
- NADPH + H+ + 15-methyl-3-oxo-hexa-decanoyl-ACP <=> NADP + 15-methyl-3-hydroxy-hexa-decanoyl-ACP in the cytosol. 15-methyl-3-oxo-hexa-decanoyl-ACP:NADP+ oxidoreductase (EC 1.1.1.0), encoded by bin64.fa_assembly.RAST.CDS.2591_mRNA and bin64.fa_assembly.RAST.CDS.2591. MetaNetX MNXR134902.
- 15-methyl-3-hydroxy-hexa-decanoyl-ACP <=> H2O + 15-methyl-trans-hexa-dec-2-enoyl-ACP in the cytosol. 15-methyl-3-hydroxy-hexa-decanoyl-ACP hydro-lyase (EC 4.2.1.0), encoded by bin64.fa_assembly.RAST.CDS.1288 and bin64.fa_assembly.RAST.CDS.1288_mRNA. MetaNetX MNXR134903.
- ATP + 1,2-Diisoheptadecanoyl-sn-glycerol <=> ADP + 1,2-diisoheptadecanoyl-sn-glycerol 3-phosphate in the cytosol. isoheptadecanoyl-Diacylglycerol kinase (EC 2.7.1.107), encoded by bin64.fa_assembly.RAST.CDS.270 and bin64.fa_assembly.RAST.CDS.270_mRNA. MetaNetX MNXR136249.
- CTP + 1,2-diisoheptadecanoyl-sn-glycerol 3-phosphate => PPi + H+ + CDP-1,2-diisoheptadecanoylglycerol in the cytosol. isoheptadecanoyl-phosphatidate cytidylyltransferase (EC 2.7.7.41), encoded by bin64.fa_assembly.RAST.CDS.1599 and bin64.fa_assembly.RAST.CDS.1599_mRNA. MetaNetX MNXR136216.
- L-Serine + CDP-1,2-diisoheptadecanoylglycerol => CMP + 2 H+ + Diisoheptadecanoylphosphatidylserine in the cytosol. isoheptadecanoyl-CDPdiacylglycerol-serine O-phosphatidyltransferase (EC 2.7.8.8), encoded by bin64.fa_assembly.RAST.CDS.1961. MetaNetX MNXR136222.
- 2 H+ + Diisoheptadecanoylphosphatidylserine => CO2 + Diisoheptadecanoylphosphatidylethanolamine in the cytosol. isoheptadecanoyl-phosphatidylserine decarboxylase (EC 4.1.1.65), encoded by bin64.fa_assembly.RAST.CDS.1960_mRNA and bin64.fa_assembly.RAST.CDS.1960. MetaNetX MNXR136228.
- Glycerol-3-phosphate + CDP-1,2-diisoheptadecanoylglycerol <=> CMP + Diisoheptadecanoylphosphatidylglycerophosphate in the cytosol. isoheptadecanoyl-CDPdiacylglycerol:sn-glycerol-3-phosphate 3-phosphatidyltransferase (EC 2.7.8.5), encoded by bin64.fa_assembly.RAST.CDS.1576_mRNA and bin64.fa_assembly.RAST.CDS.1576. MetaNetX MNXR136255.
- 45 UDPglucuronate + 45 UDP-N-acetyl-D-galactosamine <=> 45 UDP + 45 UMP + teichuronic acid (GlcA + GalNac, 45 repeating unit) in the cytosol. teichuronic acid (n=45), unlinked, GalNAc-GlcA repeated, encoded by bin64.fa_assembly.RAST.CDS.1042 and bin64.fa_assembly.RAST.CDS.1042_mRNA. MetaNetX MNXR136142.
- hexadecanoyl-acp + Malonyl-acyl-carrierprotein- => CO2 + ACP + 3-Oxooctodecanoyl-ACP in the cytosol. 3-Oxooctodecanoyl-ACP:malonyl-[acyl-carrier-protein] C-acyltransferase (decarboxylating) (EC 2.3.1.0), encoded by bin64.fa_assembly.RAST.CDS.660_mRNA and bin64.fa_assembly.RAST.CDS.660. MetaNetX MNXR134955.
- NADPH + H+ + 3-Oxooctodecanoyl-ACP <=> NADP + 3-Hydroxyoctodecanoyl-ACP in the cytosol. 3-Hydroxyoctodecanoyl-ACP:NADP+ oxidoreductase (EC 1.1.1.0), encoded by (bin64.fa_assembly.RAST.CDS.2591_mRNA and bin64.fa_assembly.RAST.CDS.2591) or bin64.fa_assembly.RAST.CDS.658. MetaNetX MNXR134956.
- 3-Hydroxyoctodecanoyl-ACP <=> H2O + trans-Octodec-2-enoyl-ACP in the cytosol. trans-Octodec-2-enoyl-ACP hydro-lyase (EC 4.2.1.0), encoded by bin64.fa_assembly.RAST.CDS.1288 and bin64.fa_assembly.RAST.CDS.1288_mRNA. MetaNetX MNXR134957.
- 24 UDP-N-acetylglucosamine + Isopentadecanoyllipoteichoic acid (n=24), linked, unsubstituted <=> 24 UDP + Isopentadecanoyllipoteichoic acid (n=24), linked, N-acetyl-D-glucosamine in the cytosol. isopentadecanoyl-lipoteichoic acid synthesis (n=24), linked, N-acetylglucosamine substituted (EC 2.7.8.-), encoded by bin64.fa_assembly.RAST.CDS.1289 and bin64.fa_assembly.RAST.CDS.1289_mRNA. MetaNetX MNXR136309.
- ATP + 1,2-Dianteisopentadecanoyl-sn-glycerol <=> ADP + 1,2-dianteisopentadecanoyl-sn-glycerol 3-phosphate in the cytosol. anteisopentadecanoyl-Diacylglycerol kinase (EC 2.7.1.107), encoded by bin64.fa_assembly.RAST.CDS.270 and bin64.fa_assembly.RAST.CDS.270_mRNA. MetaNetX MNXR136253.
- CTP + 1,2-dianteisopentadecanoyl-sn-glycerol 3-phosphate => PPi + H+ + CDP-1,2-dianteisopentadecanoylglycerol in the cytosol. anteisopentadecanoyl-phosphatidate cytidylyltransferase (EC 2.7.7.41), encoded by bin64.fa_assembly.RAST.CDS.1599 and bin64.fa_assembly.RAST.CDS.1599_mRNA. MetaNetX MNXR136220.
- L-Serine + CDP-1,2-dianteisopentadecanoylglycerol => CMP + 2 H+ + Dianteisopentadecanoylphosphatidylserine in the cytosol. anteisopentadecanoyl-CDPdiacylglycerol-serine O-phosphatidyltransferase (EC 2.7.8.8), encoded by bin64.fa_assembly.RAST.CDS.1961. MetaNetX MNXR136226.
- 2 H+ + Dianteisopentadecanoylphosphatidylserine => CO2 + Dianteisopentadecanoylphosphatidylethanolamine in the cytosol. anteisopentadecanoyl-phosphatidylserine decarboxylase (EC 4.1.1.65), encoded by bin64.fa_assembly.RAST.CDS.1960_mRNA and bin64.fa_assembly.RAST.CDS.1960. MetaNetX MNXR136232.
- Glycerol-3-phosphate + CDP-1,2-dianteisopentadecanoylglycerol <=> CMP + Dianteisopentadecanoylphosphatidylglycerophosphate in the cytosol. anteisopentadecanoyl-CDPdiacylglycerol:sn-glycerol-3-phosphate 3-phosphatidyltransferase (EC 2.7.8.5), encoded by bin64.fa_assembly.RAST.CDS.1576_mRNA and bin64.fa_assembly.RAST.CDS.1576. MetaNetX MNXR136259.
- NADPH + H+ + 9-methyl-3-oxo-decanoyl-ACP <=> NADP + 9-methyl-3-hydroxy-decanoyl-ACP in the cytosol. 9-methyl-3-oxo-decanoyl-ACP:NADP+ oxidoreductase (EC 1.1.1.0), encoded by bin64.fa_assembly.RAST.CDS.2591_mRNA and bin64.fa_assembly.RAST.CDS.2591. MetaNetX MNXR134890.
- 0.516638 dATP + 0.516638 dGTP + 0.516638 dCTP + 0.516638 TTP => DNA + 2.06655 PPi in the cytosol. DNA synthesis, encoded by bin64.fa_assembly.RAST.CDS.1972 and bin64.fa_assembly.RAST.CDS.325 and bin64.fa_assembly.RAST.CDS.859_mRNA and bin64.fa_assembly.RAST.CDS.860 and bin64.fa_assembly.RAST.CDS.1963 and bin64.fa_assembly.RAST.CDS.1966 and bin64.fa_assembly.RAST.CDS.706_mRNA and bin64.fa_assembly.RAST.CDS.1079_mRNA and bin64.fa_assembly.RAST.CDS.860_mRNA and bin64.fa_assembly.RAST.CDS.200 and bin64.fa_assembly.RAST.CDS.1079 and bin64.fa_assembly.RAST.CDS.2597 and bin64.fa_assembly.RAST.CDS.885_mRNA and bin64.fa_assembly.RAST.CDS.283 and bin64.fa_assembly.RAST.CDS.567_mRNA and bin64.fa_assembly.RAST.CDS.283_mRNA and bin64.fa_assembly.RAST.CDS.1972_mRNA and bin64.fa_assembly.RAST.CDS.859 and bin64.fa_assembly.RAST.CDS.1431 and bin64.fa_assembly.RAST.CDS.706 and bin64.fa_assembly.RAST.CDS.1963_mRNA and bin64.fa_assembly.RAST.CDS.567 and bin64.fa_assembly.RAST.CDS.1966_mRNA and bin64.fa_assembly.RAST.CDS.1806 and bin64.fa_assembly.RAST.CDS.200_mRNA and bin64.fa_assembly.RAST.CDS.1431_mRNA and bin64.fa_assembly.RAST.CDS.1806_mRNA and bin64.fa_assembly.RAST.CDS.2597_mRNA and bin64.fa_assembly.RAST.CDS.1066 and bin64.fa_assembly.RAST.CDS.1066_mRNA and bin64.fa_assembly.RAST.CDS.325_mRNA and bin64.fa_assembly.RAST.CDS.885. MetaNetX MNXR142134.
- ATP + CoA + fa1 => PPi + AMP + fa1coa in the cytosol. FACOAL140(ISO) (EC 6.2.1.3), encoded by bin64.fa_assembly.RAST.CDS.2225_mRNA and bin64.fa_assembly.RAST.CDS.747_mRNA and bin64.fa_assembly.RAST.CDS.2026_mRNA and bin64.fa_assembly.RAST.CDS.2532 and bin64.fa_assembly.RAST.CDS.1993_mRNA and bin64.fa_assembly.RAST.CDS.747 and bin64.fa_assembly.RAST.CDS.1644 and bin64.fa_assembly.RAST.CDS.1644_mRNA and bin64.fa_assembly.RAST.CDS.1994_mRNA and bin64.fa_assembly.RAST.CDS.1271_mRNA and bin64.fa_assembly.RAST.CDS.2225 and bin64.fa_assembly.RAST.CDS.2532_mRNA and bin64.fa_assembly.RAST.CDS.1271 and bin64.fa_assembly.RAST.CDS.1993 and bin64.fa_assembly.RAST.CDS.2026 and bin64.fa_assembly.RAST.CDS.1994. MetaNetX MNXR134815.
- H2O + trdox + Peptide-L-methionine <=> trdrd + Peptide-L-methionine (R)-S-oxide in the cytosol. peptide-methionine:thioredoxin-disulfide S-oxidoreductase (EC 1.8.4.12), encoded by bin64.fa_assembly.RAST.CDS.1641. KEGG R07607; MetaNetX MNXR111211.
- ATP + CoA + fa11 => PPi + AMP + fa11coa in the cytosol. FACOAL170(ISO) (EC 6.2.1.3), encoded by bin64.fa_assembly.RAST.CDS.2225_mRNA and bin64.fa_assembly.RAST.CDS.747_mRNA and bin64.fa_assembly.RAST.CDS.2026_mRNA and bin64.fa_assembly.RAST.CDS.2532 and bin64.fa_assembly.RAST.CDS.1993_mRNA and bin64.fa_assembly.RAST.CDS.747 and bin64.fa_assembly.RAST.CDS.1644 and bin64.fa_assembly.RAST.CDS.1644_mRNA and bin64.fa_assembly.RAST.CDS.1994_mRNA and bin64.fa_assembly.RAST.CDS.1271_mRNA and bin64.fa_assembly.RAST.CDS.2225 and bin64.fa_assembly.RAST.CDS.2532_mRNA and bin64.fa_assembly.RAST.CDS.1271 and bin64.fa_assembly.RAST.CDS.1993 and bin64.fa_assembly.RAST.CDS.2026 and bin64.fa_assembly.RAST.CDS.1994. MetaNetX MNXR134820.
- 24 UDP-N-acetylglucosamine + Stearoyllipoteichoic acid (n=24), linked, unsubstituted <=> 24 UDP + Stearoyllipoteichoic acid (n=24), linked, N-acetyl-D-glucosamine in the cytosol. stearoyl-lipoteichoic acid synthesis (n=24), linked, N-acetylglucosamine substituted (EC 2.7.8.-), encoded by bin64.fa_assembly.RAST.CDS.1289 and bin64.fa_assembly.RAST.CDS.1289_mRNA. MetaNetX MNXR136305.
- ATP + CoA + fa3 => PPi + AMP + fa3coa in the cytosol. FACOAL150(ISO) (EC 6.2.1.3), encoded by bin64.fa_assembly.RAST.CDS.2225_mRNA and bin64.fa_assembly.RAST.CDS.747_mRNA and bin64.fa_assembly.RAST.CDS.2026_mRNA and bin64.fa_assembly.RAST.CDS.2532 and bin64.fa_assembly.RAST.CDS.1993_mRNA and bin64.fa_assembly.RAST.CDS.747 and bin64.fa_assembly.RAST.CDS.1644 and bin64.fa_assembly.RAST.CDS.1644_mRNA and bin64.fa_assembly.RAST.CDS.1994_mRNA and bin64.fa_assembly.RAST.CDS.1271_mRNA and bin64.fa_assembly.RAST.CDS.2225 and bin64.fa_assembly.RAST.CDS.2532_mRNA and bin64.fa_assembly.RAST.CDS.1271 and bin64.fa_assembly.RAST.CDS.1993 and bin64.fa_assembly.RAST.CDS.2026 and bin64.fa_assembly.RAST.CDS.1994. MetaNetX MNXR134817.
- 24 UDP-N-acetylglucosamine + Isohexadecanoyllipoteichoic acid (n=24), linked, unsubstituted <=> 24 UDP + Isohexadecanoyllipoteichoic acid (n=24), linked, N-acetyl-D-glucosamine in the cytosol. isohexadecanoyl-lipoteichoic acid synthesis (n=24), linked, N-acetylglucosamine substituted (EC 2.7.8.-), encoded by bin64.fa_assembly.RAST.CDS.1289 and bin64.fa_assembly.RAST.CDS.1289_mRNA. MetaNetX MNXR136311.
- NADPH + H+ + 6-methyl-3-oxo-heptanoyl-ACP <=> NADP + 6-methyl-3-hydroxy-heptanoyl-ACP in the cytosol. 6-methyl-3-oxo-heptanoyl-ACP:NADP+ oxidoreductase (EC 1.1.1.0), encoded by bin64.fa_assembly.RAST.CDS.2591_mRNA and bin64.fa_assembly.RAST.CDS.2591. MetaNetX MNXR134911.
- Phosphate + Glycogen <=> Glucose-1-phosphate + glycogen(n-1) in the cytosol. 1,4-alpha-glucan-branching enzyme, encoded by bin64.fa_assembly.RAST.CDS.2804_mRNA and bin64.fa_assembly.RAST.CDS.2804. MetaNetX MNXR135018.
- 0.524496 ATP + 0.644609 GTP + 0.400378 CTP + 0.432409 UTP => mRNA + 2.00189 PPi in the cytosol. mRNA synthesis, encoded by bin64.fa_assembly.RAST.CDS.1186_mRNA and bin64.fa_assembly.RAST.CDS.1185_mRNA and bin64.fa_assembly.RAST.CDS.1607 and bin64.fa_assembly.RAST.CDS.1186 and bin64.fa_assembly.RAST.CDS.956_mRNA and bin64.fa_assembly.RAST.CDS.661 and bin64.fa_assembly.RAST.CDS.1607_mRNA and bin64.fa_assembly.RAST.CDS.863 and bin64.fa_assembly.RAST.CDS.863_mRNA and bin64.fa_assembly.RAST.CDS.284_mRNA and bin64.fa_assembly.RAST.CDS.956 and bin64.fa_assembly.RAST.CDS.284 and bin64.fa_assembly.RAST.CDS.1185 and bin64.fa_assembly.RAST.CDS.661_mRNA. MetaNetX MNXR134851.
- NADH + H+ + (2E)-Dodecenoyl-CoA => NAD + Lauroyl-CoA in the cytosol. acyl-CoA dehydrogenase (dodecanoyl-CoA), encoded by bin64.fa_assembly.RAST.CDS.1409 and bin64.fa_assembly.RAST.CDS.973_mRNA and bin64.fa_assembly.RAST.CDS.973 and bin64.fa_assembly.RAST.CDS.1409_mRNA. MetaNetX MNXR95313.
- NADPH + H+ + 8-methyl-3-oxo-decanoyl-ACP <=> NADP + 8-methyl-3-hydroxy-decanoyl-ACP in the cytosol. 8-methyl-3-oxo-decanoyl-ACP:NADP+ oxidoreductase (EC 1.1.1.0), encoded by bin64.fa_assembly.RAST.CDS.2591_mRNA and bin64.fa_assembly.RAST.CDS.2591. MetaNetX MNXR134865.
- H2O + NG,NG-Dimethyl-L-arginine => Citrulline + (CH3)2NH in the cytosol. Nomega,Nomega'-dimethyl-L-arginine dimethylamidohydrolase (EC 3.5.3.18), encoded by bin64.fa_assembly.RAST.CDS.2453_mRNA and bin64.fa_assembly.RAST.CDS.2453. Rhea 17308; KEGG R02513; MetaNetX MNXR141947, MNXR107556.
- NADPH + H+ + 4-methyl-3-oxo-hexanoyl-ACP <=> NADP + 4-methyl-3-hydroxy-hexanoyl-ACP in the cytosol. 4-methyl-3-oxo-hexanoyl-ACP:NADP+ oxidoreductase (EC 1.1.1.0), encoded by bin64.fa_assembly.RAST.CDS.2591_mRNA and bin64.fa_assembly.RAST.CDS.2591. MetaNetX MNXR134857.
- 4-methyl-3-hydroxy-hexanoyl-ACP <=> H2O + 4-methyl-trans-hex-2-enoyl-ACP in the cytosol. 4-methyl-3-hydroxy-hexanoyl-ACP hydro-lyase (EC 4.2.1.0), encoded by bin64.fa_assembly.RAST.CDS.1288 and bin64.fa_assembly.RAST.CDS.1288_mRNA. MetaNetX MNXR134858.
- 24 UDP-N-acetylglucosamine + Myristoyllipoteichoic acid (n=24), linked, unsubstituted <=> 24 UDP + Myristoyllipoteichoic acid (n=24), linked, N-acetyl-D-glucosamine in the cytosol. myristoyl-lipoteichoic acid synthesis (n=24), linked, N-acetylglucosamine substituted (EC 2.7.8.-), encoded by bin64.fa_assembly.RAST.CDS.1289 and bin64.fa_assembly.RAST.CDS.1289_mRNA. MetaNetX MNXR136304.
- ATP + 1,2-Diisotetradecanoyl-sn-glycerol <=> ADP + 1,2-diisotetradecanoyl-sn-glycerol 3-phosphate in the cytosol. isotetradecanoyl-Diacylglycerol kinase (EC 2.7.1.107), encoded by bin64.fa_assembly.RAST.CDS.270 and bin64.fa_assembly.RAST.CDS.270_mRNA. MetaNetX MNXR136251.
- CTP + 1,2-diisotetradecanoyl-sn-glycerol 3-phosphate => PPi + H+ + CDP-1,2-diisotetradecanoylglycerol in the cytosol. isotetradecanoyl-phosphatidate cytidylyltransferase (EC 2.7.7.41), encoded by bin64.fa_assembly.RAST.CDS.1599 and bin64.fa_assembly.RAST.CDS.1599_mRNA. MetaNetX MNXR136218.
- L-Serine + CDP-1,2-diisotetradecanoylglycerol => CMP + 2 H+ + Diisotetradecanoylphosphatidylserine in the cytosol. isotetradecanoyl-CDPdiacylglycerol-serine O-phosphatidyltransferase (EC 2.7.8.8), encoded by bin64.fa_assembly.RAST.CDS.1961. MetaNetX MNXR136224.
- 2 H+ + Diisotetradecanoylphosphatidylserine => CO2 + Diisotetradecanoylphosphatidylethanolamine in the cytosol. isotetradecanoyl-phosphatidylserine decarboxylase (EC 4.1.1.65), encoded by bin64.fa_assembly.RAST.CDS.1960_mRNA and bin64.fa_assembly.RAST.CDS.1960. MetaNetX MNXR136230.
- Glycerol-3-phosphate + CDP-1,2-diisotetradecanoylglycerol <=> CMP + Diisotetradecanoylphosphatidylglycerophosphate in the cytosol. isotetradecanoyl-CDPdiacylglycerol:sn-glycerol-3-phosphate 3-phosphatidyltransferase (EC 2.7.8.5), encoded by bin64.fa_assembly.RAST.CDS.1576_mRNA and bin64.fa_assembly.RAST.CDS.1576. MetaNetX MNXR136257.
- NADPH + H+ + 10-methyl-3-oxo-dodecanoyl-ACP <=> NADP + 10-methyl-3-hydroxy-dodecanoyl-ACP in the cytosol. 10-methyl-3-oxo-dodecanoyl-ACP:NADP+ oxidoreductase (EC 1.1.1.0), encoded by bin64.fa_assembly.RAST.CDS.2591_mRNA and bin64.fa_assembly.RAST.CDS.2591. MetaNetX MNXR134869.
- 10-methyl-3-hydroxy-dodecanoyl-ACP <=> H2O + 10-methyl-trans-dodec-2-enoyl-ACP in the cytosol. 10-methyl-3-hydroxy-dodecanoyl-ACP hydro-lyase (EC 4.2.1.0), encoded by bin64.fa_assembly.RAST.CDS.1288 and bin64.fa_assembly.RAST.CDS.1288_mRNA. MetaNetX MNXR134870.
- NADPH + H+ + 12-methyl-3-oxo-tridecanoyl-ACP <=> NADP + 12-methyl-3-hydroxy-tridecanoyl-ACP in the cytosol. 12-methyl-3-oxo-tridecanoyl-ACP:NADP+ oxidoreductase (EC 1.1.1.0), encoded by bin64.fa_assembly.RAST.CDS.2591_mRNA and bin64.fa_assembly.RAST.CDS.2591. MetaNetX MNXR134923.
- 24 UDP-N-acetylglucosamine + Isotetradecanoyllipoteichoic acid (n=24), linked, unsubstituted <=> 24 UDP + Isotetradecanoyllipoteichoic acid (n=24), linked, N-acetyl-D-glucosamine in the cytosol. isotetradecanoyl-lipoteichoic acid synthesis (n=24), linked, N-acetylglucosamine substituted (EC 2.7.8.-), encoded by bin64.fa_assembly.RAST.CDS.1289 and bin64.fa_assembly.RAST.CDS.1289_mRNA. MetaNetX MNXR136308.
- 6 H+ + Sulfite + 3 Cytochrome c2+ <=> 3 H2O + H2S + 3 Cytochrome c3+ in the cytosol. Sulfite reductase, cytochrome c3 type, encoded by bin64.fa_assembly.RAST.CDS.12_mRNA and bin64.fa_assembly.RAST.CDS.2753_mRNA and bin64.fa_assembly.RAST.CDS.2753 and bin64.fa_assembly.RAST.CDS.12.
- Sulfite + 3 DsrC-L-Cysteine + H+ <=> H2S + 3 DsrC-disulfide-form + 3 H2O in the cytosol. sul00003_c, encoded by bin64.fa_assembly.RAST.CDS.12_mRNA and bin64.fa_assembly.RAST.CDS.2753_mRNA and bin64.fa_assembly.RAST.CDS.2753 and bin64.fa_assembly.RAST.CDS.12.
- Isopentenyldiphosphate + trans,trans,cis-Geranylgeranyl diphosphate => PPi + H+ + ditrans,dicis-Pentaprenyl diphosphate in the cytosol. trans,trans,cis-geranylgeranyl-diphosphate:isopentenyl-diphosphategeranylgeranylcistransferase (EC 2.5.1.31, 2.5.1.-), encoded by bin64.fa_assembly.RAST.CDS.1598_mRNA and bin64.fa_assembly.RAST.CDS.1598. KEGG R08748; MetaNetX MNXR112247.
- Isopentenyldiphosphate + ditrans,dicis-Pentaprenyl diphosphate => PPi + H+ + ditrans,tricis-Hexaprenyl diphosphate in the cytosol. ditrans,dicis-pentaprenyl-diphosphate:isopentenyl-diphosphatepentaprenylcistransferase (EC 2.5.1.31, 2.5.1.-), encoded by bin64.fa_assembly.RAST.CDS.1598_mRNA and bin64.fa_assembly.RAST.CDS.1598. KEGG R08749; MetaNetX MNXR112248.
- Isopentenyldiphosphate + ditrans,tricis-Hexaprenyl diphosphate => PPi + H+ + ditrans,tetracis-Heptaprenyl diphosphate in the cytosol. ditrans,tricis-hexaprenyl-diphosphate:isopentenyl-diphosphatehexaprenylcistransferase (EC 2.5.1.31, 2.5.1.-), encoded by bin64.fa_assembly.RAST.CDS.1598_mRNA and bin64.fa_assembly.RAST.CDS.1598. KEGG R08750; MetaNetX MNXR112249.
- Isopentenyldiphosphate + ditrans,tetracis-Heptaprenyl diphosphate => PPi + H+ + ditrans,pentacis-Octaprenyl diphosphate in the cytosol. ditrans,tetracis-heptaprenyl-diphosphate:isopentenyl-diphosphateheptaprenylcistransferase (EC 2.5.1.31, 2.5.1.-), encoded by bin64.fa_assembly.RAST.CDS.1598_mRNA and bin64.fa_assembly.RAST.CDS.1598. KEGG R08751; MetaNetX MNXR112250.
- Isopentenyldiphosphate + ditrans,pentacis-Octaprenyl diphosphate => PPi + H+ + ditrans,hexacis-Nonaprenyl diphosphate in the cytosol. ditrans,pentacis-octaprenyl-diphosphate:isopentenyl-diphosphateoctaprenylcistransferase (EC 2.5.1.31, 2.5.1.-), encoded by bin64.fa_assembly.RAST.CDS.1598_mRNA and bin64.fa_assembly.RAST.CDS.1598. KEGG R08752; MetaNetX MNXR112251.
- Isopentenyldiphosphate + ditrans,hexacis-Nonaprenyl diphosphate => PPi + H+ + all trans Decaprenyl diphosphate in the cytosol. ditrans,hexacis-nonaprenyl-diphosphate:isopentenyl-diphosphatenonaprenylcistransferase (EC 2.5.1.31, 2.5.1.-), encoded by bin64.fa_assembly.RAST.CDS.1598_mRNA and bin64.fa_assembly.RAST.CDS.1598. KEGG R08753; MetaNetX MNXR112252, MNXR139637.
- Isopentenyldiphosphate + all trans Decaprenyl diphosphate => PPi + H+ + Bactoprenyl diphosphate in the cytosol. di-trans,poly-cis-decaprenyl-diphosphate:isopentenyl-diphosphate undecaprenylcistransferase (EC 2.5.1.31, 2.5.1.-), encoded by bin64.fa_assembly.RAST.CDS.1598_mRNA and bin64.fa_assembly.RAST.CDS.1598. Rhea 18252; KEGG R07269; MetaNetX MNXR139515, MNXR110952.
- H2O + 5-Hydroxyisourate => CO2 + H+ + (R)-Allantoin in the cytosol. rxn04132, no gene assigned. KEGG R06063; MetaNetX MNXR110012.
- H2O + 5-Hydroxyisourate => CO2 + H+ + Allantoin in the cytosol. rxn04133, no gene assigned. KEGG R06064; MetaNetX MNXR134600, MNXR110013.
- NH3 + Glyoxalate => H2O + Iminoglycine in the cytosol. RXN-13329, no gene assigned. Rhea 33348, 33350; KEGG R10245; MetaNetX MNXR113603.
- Isopentenyldiphosphate + all-trans-Heptaprenyl diphosphate => PPi + H+ + Farnesylfarnesylgeraniol in the cytosol. rxn12008 (EC 2.5.1.-), no gene assigned. KEGG R05611; MetaNetX MNXR109713.
- 2 Phosphatidylglycerol dioctadecanoyl => Glycerol + Stearoylcardiolipin (B. subtilis) in the cytosol. stearoyl-cardiolipin synthase, no gene assigned. MetaNetX MNXR136332.
- 1-octadecanoyl-sn-glycerol 3-phosphate + H+ + strcoa => CoA + 1,2-dioctadecanoyl-sn-glycerol 3-phosphate in the cytosol. stearoyl-1-acylglycerol-3-phosphate O-acyltransferase (EC 2.3.1.51), no gene assigned. MetaNetX MNXR136209.
- CoA + Indolepyruvate + Oxidizedferredoxin <=> CO2 + S-2-(Indol-3-yl)acetyl-CoA + Reducedferredoxin in the cytosol. 3-(indol-3-yl)pyruvate:ferredoxin oxidoreductase (decarboxylating,CoA-indole-acetylating) (EC 1.2.7.8), encoded by bin64.fa_assembly.RAST.CDS.2565_mRNA and bin64.fa_assembly.RAST.CDS.20 and bin64.fa_assembly.RAST.CDS.2566_mRNA and bin64.fa_assembly.RAST.CDS.536_mRNA and bin64.fa_assembly.RAST.CDS.535_mRNA and bin64.fa_assembly.RAST.CDS.535 and bin64.fa_assembly.RAST.CDS.536 and bin64.fa_assembly.RAST.CDS.21_mRNA and bin64.fa_assembly.RAST.CDS.2566 and bin64.fa_assembly.RAST.CDS.2565 and bin64.fa_assembly.RAST.CDS.20_mRNA and bin64.fa_assembly.RAST.CDS.21. KEGG R07161; MetaNetX MNXR110860.
- 2 H+ + 2 Reducedferredoxin <=> 2 Oxidizedferredoxin + H2 in the cytosol. hydrogen:ferredoxin oxidoreductase (EC 1.12.7.2, 1.12.99.-), encoded by (bin64.fa_assembly.RAST.CDS.1510 and bin64.fa_assembly.RAST.CDS.1510_mRNA) or (bin64.fa_assembly.RAST.CDS.442_mRNA and bin64.fa_assembly.RAST.CDS.438_mRNA and bin64.fa_assembly.RAST.CDS.441 and bin64.fa_assembly.RAST.CDS.438 and bin64.fa_assembly.RAST.CDS.441_mRNA and bin64.fa_assembly.RAST.CDS.437 and bin64.fa_assembly.RAST.CDS.437_mRNA and bin64.fa_assembly.RAST.CDS.440 and bin64.fa_assembly.RAST.CDS.442 and bin64.fa_assembly.RAST.CDS.440_mRNA). KEGG R00019; MetaNetX MNXR100757.